Peptide metabolism in Eggerthella sp. YY7918
Subsystem of AGORA 1.03 Eggerthella sp. YY7918, a genome-scale metabolic model of Eggerthella sp. YY7918. It holds 18 reactions and 4 genes.

- L-alanyl-L-aspartate + H2O <-> L-alanine + L-aspartate(1-) in the cytosol. Hydrolysis of L-alanyl-L-aspartate, encoded by (502558.6.peg.2459 or 502558.6.peg.424) or (502558.6.peg.814 or 502558.6.peg.976).
- L-alanyl-L-glutamine + H2O <-> L-alanine + L-glutamine in the cytosol. Hydrolysis of L-alanyl-L-glutamine, encoded by (502558.6.peg.2459 or 502558.6.peg.424) or (502558.6.peg.814 or 502558.6.peg.976).
- L-alanyl-L-glutamate + H2O <-> L-alanine + L-glutamate(1-) in the cytosol. Hydrolysis of L-alanyl-L-glutamate, encoded by (502558.6.peg.2459 or 502558.6.peg.424) or (502558.6.peg.814 or 502558.6.peg.976).
- L-alanylglycine + H2O <-> L-alanine + Glycine in the cytosol. Hydrolysis of L-alanylglycine, encoded by (502558.6.peg.2459 or 502558.6.peg.424) or (502558.6.peg.814 or 502558.6.peg.976).
- L-alanyl-L-histidine + H2O <-> L-alanine + L-histidine in the cytosol. Hydrolysis of L-alanyl-L-histidine, encoded by (502558.6.peg.2459 or 502558.6.peg.424) or (502558.6.peg.814 or 502558.6.peg.976).
- L-alanyl-L-leucine + H2O <-> L-alanine + L-leucine in the cytosol. Hydrolysis of L-alanyl-L-leucine, encoded by (502558.6.peg.2459 or 502558.6.peg.424) or (502558.6.peg.814 or 502558.6.peg.976).
- L-alanyl-L-threonine + H2O <-> L-alanine + L-threonine in the cytosol. Hydrolysis of L-alanyl-L-threonine, encoded by (502558.6.peg.2459 or 502558.6.peg.424) or (502558.6.peg.814 or 502558.6.peg.976).
- H2O + L-methionyl-L-alanine <-> L-alanine + L-methionine in the cytosol. Hydrolysis of L-methionyl-L-alanine, encoded by (502558.6.peg.2459 or 502558.6.peg.424) or (502558.6.peg.814 or 502558.6.peg.976).
- Glycyl-L-methionine + H2O <-> Glycine + L-methionine in the cytosol. Hydrolysis of Glycyl-L-methionine, encoded by (502558.6.peg.2459 or 502558.6.peg.424) or (502558.6.peg.814 or 502558.6.peg.976).
- Glycyl-L-asparagine + H2O <-> L-asparagine + Glycine in the cytosol. Hydrolysis of Glycyl-L-asparagine, encoded by (502558.6.peg.2459 or 502558.6.peg.424) or (502558.6.peg.814 or 502558.6.peg.976).
- Glycyl-L-aspartate + H2O <-> L-aspartate(1-) + Glycine in the cytosol. Hydrolysis of Glycyl-L-aspartate, encoded by (502558.6.peg.2459 or 502558.6.peg.424) or (502558.6.peg.814 or 502558.6.peg.976).
- Glycyl-L-glutamine + H2O <-> L-glutamine + Glycine in the cytosol. Hydrolysis of Glycyl-L-glutamine, encoded by (502558.6.peg.2459 or 502558.6.peg.424) or (502558.6.peg.814 or 502558.6.peg.976).
- Glycyl-L-glutamate + H2O <-> L-glutamate(1-) + Glycine in the cytosol. Hydrolysis of Glycyl-L-glutamate, encoded by (502558.6.peg.2459 or 502558.6.peg.424) or (502558.6.peg.814 or 502558.6.peg.976).
- Glycylleucine + H2O <-> Glycine + L-leucine in the cytosol. Hydrolysis of Glycylleucine (EC 3.4.11.2), encoded by (502558.6.peg.2459 or 502558.6.peg.424) or (502558.6.peg.814 or 502558.6.peg.976).
- Glycylphenylalanine + H2O <-> Glycine + L-phenylalanine in the cytosol. Hydrolysis of Glycylphenylalanine (EC 3.4.11.2, 3.4.13), encoded by (502558.6.peg.2459 or 502558.6.peg.424) or (502558.6.peg.814 or 502558.6.peg.976).
- Glycylproline + H2O <-> Glycine + L-proline in the cytosol. Hydrolysis of Prolylglycine (EC 3.4.13.18), encoded by (502558.6.peg.2459 or 502558.6.peg.424) or (502558.6.peg.814 or 502558.6.peg.976).
- Glycyl-L-tyrosine + H2O <-> Glycine + L-tyrosine in the cytosol. Hydrolysis of Glycyl-L-tyrosine, encoded by (502558.6.peg.2459 or 502558.6.peg.424) or (502558.6.peg.814 or 502558.6.peg.976).
- Gly-Cys + H2O -> L-cysteine + Glycine in the cytosol. Gly-Cys aminopeptidase, encoded by (502558.6.peg.2459 or 502558.6.peg.424) or (502558.6.peg.814 or 502558.6.peg.976).